Pathway: C5-Branched dibasic acid metabolism - Micrococcus sp. HOU01
KEGG pathway micu00660
Organism: Micrococcus sp. HOU01 (Prokaryotes > Bacteria > Actinomycetota > Micrococcus)
The steps and any description are KEGG's general ones. This genome's genes are matched to them by orthology.
Only part of this genome's gene assignments is listed here.
Class: Metabolism > Carbohydrate metabolism

## Reactions
- (R)-2-Methylmalate <=> 2-Methylmaleate. (R)-2-Methylmalate <=> 2-Methylmaleate + H2O (R03896, EC 4.2.1.35). Catalysed by 3-isopropylmalate/(R)-2-methylmalate dehydratase large subunit: leuC (SOY78_08235); 3-isopropylmalate/(R)-2-methylmalate dehydratase small subunit: leuD (SOY78_08230).
- 2-Methylmaleate <=> D-erythro-3-Methylmalate. 2-Methylmaleate + H2O <=> D-erythro-3-Methylmalate (R03898, EC 4.2.1.35). Catalysed by 3-isopropylmalate/(R)-2-methylmalate dehydratase large subunit: leuC; 3-isopropylmalate/(R)-2-methylmalate dehydratase small subunit: leuD.
- Pyruvate => (S)-2-Acetolactate. (S)-2-Acetolactate + CO2 <=> 2 Pyruvate (R00226, EC 2.2.1.6). Catalysed by acetolactate synthase I/III small subunit: ilvN (SOY78_08340).
- Itaconate <=> Itaconyl-CoA. ATP + Itaconate + CoA <=> ADP + Orthophosphate + Itaconyl-CoA (R02404, EC 6.2.1.5). Catalysed by succinyl-CoA synthetase alpha subunit: sucD (SOY78_10605); succinyl-CoA synthetase beta subunit: sucC (SOY78_10610).
